D-Alanine metabolism in an organism or community that the file does not name
Subsystem of BPE_RA2 (Devlin-Moyer/macaw), a genome-scale metabolic model of an organism or community that the file does not name. It holds 4 reactions and 6 genes.

1. alanine racemase (R00401), EC 5.1.1.1
   L-Alanine <=> D-Alanine  (system)
   Genes: BP1221 or BP2228

2. D-Alanine:2-oxoglutarate aminotransferase (R01148), EC 2.6.1.21
   2-Oxoglutarate + D-Alanine <=> Pyruvate + D-Glutamate  (system)
   Genes: BP0103 or BP0769

3. D-alanine:D-alanine ligase (ADP-forming) (R01150), EC 6.3.2.4
   ATP + 2 D-Alanine <=> ADP + Orthophosphate + D-Alanyl-D-alanine  (system)
   Genes: BP3021

4. D-Alanine:poly(ribitol phosphate) ligase (AMP-forming) (R02718), EC 6.1.1.13
   ATP + D-Alanine + Poly(ribitol phosphate) => Diphosphate + AMP + O-D-Alanyl-poly(ribitol phosphate)  (system)
   Genes: BP2987

Genes: BP1221, BP2228, BP0103, BP0769, BP3021, BP2987